One subsystem of 1965555.0 (lanl/friendlyNets), a genome-scale metabolic model of Lachnoclostridium sp. An131: 3 reactions and 1 gene.
The model file names no subsystems; reactions are grouped by the subsystem or pathway that their identifiers have in BiGG, VMH, KEGG or MetaCyc, so a group may be only a fragment of its pathway.

- H2O + GTP -> Formate + H+ + 7,8-Dihydroneopterin 3'-triphosphate in the cytosol. GTP 7,8-8,9-dihydrolase (EC 3.5.4.16), encoded by WP_087165393.1.
- 1-4-Dihydroxy-2-naphthoate + Farnesylfarnesylgeraniol -> CO2 + PPi + 2-Demethylmenaquinol 8 in the cytosol. 1,4-dihydroxy-2-naphthoate octaprenyltransferase (EC 2.5.1.74), no gene assigned.
- S-Adenosyl-L-methionine + 2-Octaprenyl-3-methyl-5-hydroxy-6-methoxy-1,4-benzoquinone -> S-Adenosyl-homocysteine + H+ + Ubiquinol-8 in the cytosol. 5-demethylubiquinone-8 methyltransferase (EC 2.1.1.64), no gene assigned.

Subsystem: superpathway of chorismate metabolism